GCA_003697165.2 (dienerlab/2026_strain_course): acrylate degradation
Organism: an organism or community that the file does not name
5 reactions and 6 genes.

1. 3-hydroxypropanoate:NAD+ oxidoreductase (rxn01174_c0), EC 1.1.1.59
   NAD + Hydracrylic acid ⇌ H+ + NADH + 3-Oxopropanoate  (cytosol)
   Genes: CP033092_2_3472

2. 3-Oxopropanoate:NAD+ oxidoreductase (decarboxylating, CoA-acetylating) (rxn00501_c0), EC 1.2.1.18
   NAD + CoA + 3-Oxopropanoate → CO2 + NADH + Acetyl-CoA  (cytosol)
   Genes: CP033092_2_1142 or CP033092_2_2393 or CP033092_2_3471

3. 3-Oxopropanoate:NADP+ oxidoreductase (decarboxylating, CoA-acetylating) (rxn00502_c0), EC 1.2.1.18
   NADP + CoA + 3-Oxopropanoate → CO2 + NADPH + Acetyl-CoA  (cytosol)
   Genes: CP033092_2_1142 or CP033092_2_2393 or CP033092_2_3471

4. 3-oxopropanoate:NADP+ oxidoreductase (CoA-malonylating) (rxn00532_c0), EC 1.2.1.18
   NADP + CoA + 3-Oxopropanoate ⇌ H+ + NADPH + Malonyl-CoA  (cytosol)
   Genes: CP033092_2_1142 or CP033092_2_2393 or CP033092_2_3471

5. 3-Hydroxypropionyl-CoA hydro-lyase (rxn02181_c0), EC 4.2.1.17
   3-Hydroxypropanoyl-CoA ⇌ H2O + Acrylyl-CoA  (cytosol)
   Genes: CP033092_2_1501 or CP033092_2_4436